Exchange/demand reaction in Bacillus pumilus ATCC 7061
Subsystem of AGORA2 Bacillus pumilus ATCC 7061, a genome-scale metabolic model of Bacillus pumilus ATCC 7061, version 2.01. It holds 189 reactions and 120 genes.

1. Demand for ATP, Cytosolic (DM_atp_c_)
   ATP + Water => ADP + proton + hydrogenphosphate  (cytosol)

2. DNA replication (dreplication)
   => DNA replication  (cytosol)
   Genes: (g.2139.peg.3268 or g.2139.peg.3596) and g.2139.peg.2048 and g.2139.peg.2222 and g.2139.peg.3559 and g.2139.peg.877 and g.2139.peg.1625 and (g.2139.peg.3523 or g.2139.peg.3376) and g.2139.peg.2645 and g.2139.peg.1639 and g.2139.peg.2574 and unknown gene and g.2139.peg.1521 and g.2139.peg.1641 and g.2139.peg.2264 and (g.2139.peg.446 or g.2139.peg.2855 or g.2139.peg.2893) and g.2139.peg.460 and g.2139.peg.1798 and g.2139.peg.1078 and g.2139.peg.1035 and g.2139.peg.1536 and g.2139.peg.750 and g.2139.peg.3846 and g.2139.peg.2721

3. Protein biosynthesis (pbiosynthesis)
   => Protein biosynthesis  (cytosol)
   Genes: g.2139.peg.3070 and g.2139.peg.2640 and g.2139.peg.601 and (g.2139.peg.2756 or g.2139.peg.1167) and g.2139.peg.1166 and g.2139.peg.2699 and g.2139.peg.3670 and g.2139.peg.2084 and g.2139.peg.2035 and g.2139.peg.3288 and g.2139.peg.2454 and g.2139.peg.3355 and g.2139.peg.2566 and g.2139.peg.760 and (g.2139.peg.2385 or g.2139.peg.3016) and g.2139.peg.2717 and g.2139.peg.2340 and g.2139.peg.2400 and g.2139.peg.2263 and g.2139.peg.2186 and g.2139.peg.1812 and g.2139.peg.2979 and g.2139.peg.2442 and g.2139.peg.3037 and g.2139.peg.2168 and g.2139.peg.2882 and g.2139.peg.2256 and g.2139.peg.2472 and (g.2139.peg.2615 or g.2139.peg.1255 or g.2139.peg.2393) and g.2139.peg.2311 and g.2139.peg.2731 and g.2139.peg.2496 and g.2139.peg.2907 and g.2139.peg.2950 and g.2139.peg.2170 and (g.2139.peg.1737 or g.2139.peg.3834) and g.2139.peg.2283 and g.2139.peg.1336 and g.2139.peg.2680 and g.2139.peg.2383 and g.2139.peg.2416 and g.2139.peg.3704 and g.2139.peg.2735 and g.2139.peg.2413 and g.2139.peg.2021 and g.2139.peg.2070 and (g.2139.peg.2034 or g.2139.peg.2208) and g.2139.peg.2895 and g.2139.peg.2249 and g.2139.peg.2077 and g.2139.peg.688 and g.2139.peg.2100 and g.2139.peg.2067 and g.2139.peg.3641 and g.2139.peg.2355 and unknown gene and g.2139.peg.2921 and g.2139.peg.2977 and g.2139.peg.2801 and g.2139.peg.2531 and g.2139.peg.2563 and g.2139.peg.2786 and g.2139.peg.3167 and g.2139.peg.2715 and g.2139.peg.2612 and g.2139.peg.2959 and g.2139.peg.2672 and g.2139.peg.2327 and g.2139.peg.2767 and g.2139.peg.2014 and g.2139.peg.3828 and g.2139.peg.1325 and g.2139.peg.1300 and g.2139.peg.2438 and g.2139.peg.1463 and (g.2139.peg.1083 or g.2139.peg.1375) and g.2139.peg.2517

4. RNA transcription (rtranscription)
   => RNA transcription  (cytosol)
   Genes: g.2139.peg.2805 and g.2139.peg.2856 and g.2139.peg.2998 and unknown gene and g.2139.peg.1610 and unknown gene and g.2139.peg.2040 and g.2139.peg.1075 and g.2139.peg.2157 and g.2139.peg.1430 and g.2139.peg.1148 and g.2139.peg.2093 and g.2139.peg.1234

Boundary reactions, cytosol, leaves the system: 2-(Hydroxymethyl)phenol; 4-Hydroxy-benzyl alcohol; 5-deoxyribose; 5-Methylthio-D-ribose; S-Adenosyl-4-methylthio-2-oxobutanoate; Hydroquinone; Sodium; Biotin; 5-Deoxyadenosine; L-homocysteine; teichuronic acid (GlcA + GalNac, 45 repeating unit); [ThiS protein].

Boundary reactions, cytosol, both ways: 4,5-dihydroxy-2,3-pentanedione; Produced biomass; Peptidoglycan polymer (n-1 subunits); Sulfur; Thiocarboxy-[ThiS protein].

Boundary reactions, extracellular space, both ways: 1,2-Diacyl-sn-glycerol (dioctadecanoyl, n-C18:0); meso-2,6-Diaminoheptanedioate; 3-methyl-2-oxopentanoate; 4-Aminobutanoate; 4-Aminobenzoate; 4-Amino-5-hydroxymethyl-2-methylpyrimidine; 4-hydroxybenzoate; 5-Aminosalicylic Acid (Mesalamine); 7-Aminoclonazepam; Citrate-Mg; Acetate; N-Acetyl-5-Aminosalicylic Acid; N-acetyl-D-glucosamine; N-Acetylisoniazid; (R)-Acetoin; Adenosine; Adenosylcobalamin; D-alanine; L-alanine; L-alanyl-L-aspartate; L-alanyl-L-glutamine; L-alanyl-L-glutamate; L-alanylglycine; L-alanyl-L-histidine; L-alanyl-L-leucine; L-alanyl-L-threonine; 7-Amino Nitrozepam; L-arabinose; Arabinotriose; Arbutin; L-arginine; Arsenobetaine; arsenite; arsenate; L-aspartate; Biotin; Butyrate; calcium(2+); Cob(I)alamin; Cob(II)alamin; Cadmium; cellobiose; L-cysteinylglycine; Chloramphenicol; Choline; Choline sulfate; Citrate; Chloride; Carbon dioxide; Co2+; L-Carnitine; chromate; crotonobetaine; Cu2+; Cytidine; Clonazepam; 2-deoxyadenosine; Deoxycytidine; Gemcitabine; 2,2-Difluorodeoxyuridine; Deoxyguanosine; Deoxyinosine; 2-deoxy-D-ribose; Deoxyuridine; Fe3+; Folate; D-Fructose; Fumarate; D-Galactose; D-Galactonate; galactitol; D-Glucosamine; gamma-butyrobetaine; D-glucose; D-gluconate; L-glutamine; L-glutamate; Glycine; Glycyl-L-asparagine; Glycyl-L-aspartate; glycine betaine; Glycerol; Glycerol 3-phosphate; Gly-Cys; Glycyl-L-glutamine; Glycyl-L-glutamate; Glycylleucine; Glycyl-L-methionine; Glycylphenylalanine; Glycylproline; Glycyl-L-tyrosine; Guanine; proton; Water; Hg2+; Hypoxanthine; Isocitrate; L-isoleucine; myo-inositol; Inosine; Isoniazid; potassium; L-lactate; Lactulose; L-leucine; L-lysine; L-malate; Maltose; Maltohexaose; maltotriose; D-Mannose; mannotriose (beta-1,4); methanol; D-Methionine; L-methionine; L-methionyl-L-alanine; L-Methionine Sulfoxide; magnesium; Mn2+; D-Mannitol; Menaquinone 8; Sodium; Nicotinate; Nitrosochloramphenicol; Ammonium; Nitrazepam, Benzalin, Neozepam; O2; octadecanoate (n-C18:0); Ornithine; oxalate(2-); Lead; L-phenylalanine; Protoheme; hydrogenphosphate; Pimelate; (R)-Pantothenate; Propionate; Diphosphate; L-proline; Putrescine; Pyridoxamine; Pyridoxal; Pyridoxine; R406; R788 (Fostamatinib); Raffinose; D-ribose; Riboflavin; Salicin; D-glucitol.

Boundary reactions, extracellular space, both ways: D-serine; L-serine; sulfate; Spermidine; Stachyose; Succinate; Sucrose; Thiamin; Thymidine; Trehalose; L-tryptophan; L-tyrosine; uracil; Uridine; L-valine; Xanthine; aldehydo-D-xylose; Zinc.